SRR22360839_bin.14 (ParkinsonLab/Chicken_microbiome): adenine and adenosine salvage II
Organism: an organism or community that the file does not name
4 reactions and 1 gene.

1. AMP:diphosphate phospho-D-ribosyltransferase, EC 2.4.2.7
   PRPP + Adenine => H+ + AMP + PPi  (cytosol)
   Genes: k141_58805_399_908

2. GMP:diphosphate 5-phospho-alpha-D-ribosyltransferase, EC 2.4.2.7
   PRPP + Guanine => H+ + PPi + GMP  (cytosol)
   Genes: k141_58805_399_908

3. 1-(5'-Phosphoribosyl)-5-amino-4-imidazolecarboxamide:pyrophosphate phosphoribosyltransferase, EC 2.4.2.7
   PRPP + 5-Amino-4-imidazolecarboxyamide => H+ + PPi + AICAR  (cytosol)
   Genes: k141_58805_399_908

4. adenine phosphoribosyltransferase, EC 2.4.2.7
   H+ + PPi + AICAR <=> PRPP + C04051  (cytosol)
   Genes: k141_58805_399_908